CH (cumbof/muODE): PWY-8017-2
Organism: an organism or community that the file does not name
9 reactions and 2 genes.

reaction | equation | compartment | EC | gene rule | PMID
L-Aspartate:2-oxoglutarate aminotransferase | 2-Oxoglutarate + L-Aspartate ⇌ Oxaloacetate + L-Glutamate | cytosol | 2.6.1.1, 2.6.1.57, 2.6.1.27 | CP036523_1_1807 or CP036523_1_2234 | -
L-Tryptophan:2-oxoglutarate aminotransferase | 2-Oxoglutarate + L-Tryptophan ⇌ L-Glutamate + Indolepyruvate | cytosol | 2.6.1.1, 2.6.1.57, 2.6.1.27 | CP036523_1_1807 or CP036523_1_2234 | -
L-Phenylalanine:2-oxoglutarate aminotransferase | 2-Oxoglutarate + L-Phenylalanine ⇌ L-Glutamate + Phenylpyruvate | cytosol | 2.6.1.1, 2.6.1.57, 2.6.1.27 | CP036523_1_1807 or CP036523_1_2234 | -
L-Tyrosine:2-oxoglutarate aminotransferase | 2-Oxoglutarate + L-Tyrosine ⇌ L-Glutamate + p-hydroxyphenylpyruvate | cytosol | 2.6.1.1, 2.6.1.57, 2.6.1.27 | CP036523_1_1807 or CP036523_1_2234 | -
L-Cysteine:2-oxoglutarate aminotransferase | 2-Oxoglutarate + L-Cysteine ⇌ L-Glutamate + Mercaptopyruvate | cytosol | 2.6.1.1, 2.6.1.57, 2.6.1.27 | CP036523_1_1807 or CP036523_1_2234 | -
L-Cysteate:2-oxoglutarate aminotransferase | 2-Oxoglutarate + L-Cysteate ⇌ L-Glutamate + 3-Sulfopyruvate | cytosol | 2.6.1.1, 2.6.1.57, 2.6.1.27 | CP036523_1_1807 or CP036523_1_2234 | -
3-Sulfino-L-alanine:2-oxoglutarate aminotransferase | 2-Oxoglutarate + 3-Sulfinoalanine ⇌ L-Glutamate + 3-Sulfinopyruvate | cytosol | 2.6.1.1, 2.6.1.57, 2.6.1.27 | CP036523_1_1807 or CP036523_1_2234 | -
5-Hydroxy-L-tryptophan:2-oxoglutarate aminotransferase | 2-Oxoglutarate + 5-Hydroxy-L-tryptophan ⇌ L-Glutamate + 5-Hydroxyindolepyruvate | cytosol | 2.6.1.1, 2.6.1.57, 2.6.1.27 | CP036523_1_1807 or CP036523_1_2234 | -
L-erythro-4-Hydroxyglutamate:2-oxoglutarate aminotransferase | 2-Oxoglutarate + (2S,4R)-2-amino-4-hydroxypentanedioate ⇌ L-Glutamate + (2R)-2-hydroxy-4-oxopentanedioate | cytosol | 2.6.1.1, 2.6.1.57, 2.6.1.27 | CP036523_1_1807 or CP036523_1_2234 | -